One subsystem of Clostridioides_9 (cgj-tang/MAMBO_MCMC_run), a genome-scale metabolic model of an organism or community that the file does not name: 9 reactions and 6 genes.
The model file names no subsystems; reactions are grouped by the subsystem or pathway that their identifiers have in BiGG, VMH, KEGG or MetaCyc, so a group may be only a fragment of its pathway.

reaction | equation | compartment | EC | gene rule | PMID
5-methyltetrahydrofolate:NADP+ oxidoreductase | NADP + 5-Methyltetrahydrofolate ⇌ NADPH + H+ + 5-10-Methylenetetrahydrofolate | cytosol_0 | 1.5.1.20 | kb|g.3022.peg.3173 | -
5-methyltetrahydrofolate:NAD+ oxidoreductase | NAD + 5-Methyltetrahydrofolate ⇌ NADH + H+ + 5-10-Methylenetetrahydrofolate | cytosol_0 | 1.5.1.20 | kb|g.3022.peg.3173 | -
5,10-methylenetetrahydrofolate:NADP+ oxidoreductase | NADP + 5-10-Methylenetetrahydrofolate ⇌ NADPH + 5-10-Methenyltetrahydrofolate | cytosol_0 | 1.5.1.5 | (kb|g.3022.peg.3403) and (kb|g.3022.peg.3403) | -
5-Formiminotetrahydrofolate ammonia-lyase (cyclizing) | NH3 + 5-10-Methenyltetrahydrofolate → 2 H+ + 5-Formiminotetrahydrofolate | cytosol_0 | 4.3.1.4 | kb|g.3022.peg.3260 | -
5,10-Methenyltetrahydrofolate 5-hydrolase(decyclizing) | H2O + 5-10-Methenyltetrahydrofolate ⇌ H+ + 10-Formyltetrahydrofolate | cytosol_0 | 3.5.4.9 | ((kb|g.3022.peg.3403) and (kb|g.3022.peg.3403)) or (kb|g.3022.peg.3196) | -
Formate:tetrahydrofolate ligase (ADP-forming) | ATP + Formate + Tetrahydrofolate ⇌ ADP + Phosphate + 10-Formyltetrahydrofolate | cytosol_0 | 6.3.4.3 | kb|g.3022.peg.3196 | -
5-Formyltetrahydrofolate cyclo-ligase (ADP-forming) | ATP + 5-Formyltetrahydrofolate → ADP + Phosphate + 5-10-Methenyltetrahydrofolate | cytosol_0 | 6.3.3.2 | kb|g.3022.peg.2366 | -
5,6,7,8-Tetrahydrofolate:NADP+ oxidoreductase | NADP + Tetrahydrofolate ⇌ NADPH + H+ + Dihydrofolate | cytosol_0 | 1.5.1.3 | kb|g.3022.peg.2494 | -
Dihydrofolate:NADP+ oxidoreductase | NADP + Dihydrofolate ⇌ NADPH + H+ + Folate | cytosol_0 | 1.5.1.3 | kb|g.3022.peg.2494 | -

Genes: kb|g.3022.peg.3260, kb|g.3022.peg.3173, kb|g.3022.peg.3196, kb|g.3022.peg.3403, kb|g.3022.peg.2494, kb|g.3022.peg.2366

Subsystem: One carbon pool by folate